One subsystem of The Consensus Genome-Scale Metabolic Model of Yeast (SystemsBioinformatics/pub-data), a genome-scale metabolic model of Saccharomyces cerevisiae S288C: 71 reactions and 61 genes.

reaction | equation | compartment | EC | gene rule | PMID
3-methyl-2-oxobutanoate decarboxylase | 3-methyl-2-oxobutanoate + H+ => CO2 + isobutyraldehyde | cytoplasm | 4.1.1.-, 4.1.1.1, 4.1.1.43, 4.1.1.74 | PDC6 or PDC1 or PDC5 | -
aldehyde dehydrogenase (isobutyl alcohol, NAD) | H+ + isobutyraldehyde + NADH => isobutanol + NAD | cytoplasm | 1.1.1.-, 1.1.1.1, 1.1.1.284 | ADH5 or SFA1 or ADH1 | -
aldehyde dehydrogenase (isobutyl alcohol, NADP) | H+ + isobutyraldehyde + NADPH => isobutanol + NADP(+) | cytoplasm | 1.1.1.2 | ADH7 or ADH6 | -
aldehyde dehydrogenase (acetaldehyde, NADP) | acetaldehyde + H2O + NADP(+) => acetate + 2 H+ + NADPH | cytoplasm | 1.2.1.4 | ALD6 | -
acetyl-CoA synthetase | acetate + ATP + CoA => acetyl-CoA + AMP + diphosphate | cytoplasm | 6.2.1.1 | ACS1 or ACS2 | -
aldehyde dehydrogenase (indole-3-acetaldehyde, NADP) | H2O + indol-3-ylacetaldehyde + NADP(+) => 2 H+ + indole-3-acetate + NADPH | cytoplasm | 1.2.1.4 | ALD6 | -
3-methyl-2-oxopentanoate decarboxylase | (S)-3-methyl-2-oxopentanoate + H+ => 2-methylbutanal + CO2 | cytoplasm | 4.1.1.-, 4.1.1.1, 4.1.1.43, 4.1.1.74 | THI3 or PDC6 or PDC1 or PDC5 | -
aldehyde dehydrogenase (2-methylbutanol, NAD) | 2-methylbutanal + H+ + NADH => 2-methylbutanol + NAD | cytoplasm | 1.1.1.-, 1.1.1.1, 1.1.1.284 | ADH5 or SFA1 or ADH1 | -
aldehyde dehydrogenase (2-methylbutanol, NADP) | 2-methylbutanal + H+ + NADPH => 2-methylbutanol + NADP(+) | cytoplasm | 1.1.1.-, 1.1.1.2 | ADH7 or YPR1 or ADH6 | -
4-methyl-2-oxopentanoate decarboxylase | 4-methyl-2-oxopentanoate + H+ => 3-methylbutanal + CO2 | cytoplasm | 4.1.1.- | THI3 | -
aldehyde dehydrogenase (isoamyl alcohol, NAD) | 3-methylbutanal + H+ + NADH => isoamylol + NAD | cytoplasm | 1.1.1.-, 1.1.1.1, 1.1.1.284 | ADH5 or SFA1 or ADH1 | -
aldehyde dehydrogenase (isoamyl alcohol, NADP) | 3-methylbutanal + H+ + NADPH => isoamylol + NADP(+) | cytoplasm | 1.1.1.2 | ADH7 or ADH6 | -
acetyl-CoA synthetase nuclear | acetate + ATP + CoA => acetyl-CoA + AMP + diphosphate | nucleus | 6.2.1.1 | ACS2 | -
mitochondrial alcohol dehydrogenase | acetaldehyde + H+ + NADH => ethanol + NAD | mitochondrion | 1.1.1.1 | ADH4 or ADH3 | -
aldehyde dehydrogenase (2-methylbutanol, NAD) | 2-methylbutanal + H+ + NADH => 2-methylbutanol + NAD | mitochondrion | 1.1.1.1 | ADH4 or ADH3 | -
aldehyde dehydrogenase (2-phenylethanol, NAD) | H+ + NADH + phenylacetaldehyde => 2-phenylethanol + NAD | cytoplasm | 1.1.1.-, 1.1.1.1, 1.1.1.284 | ADH5 or SFA1 or ADH1 | -
aldehyde dehydrogenase (2-phenylethanol, NAD) | H+ + NADH + phenylacetaldehyde => 2-phenylethanol + NAD | mitochondrion | 1.1.1.1 | ADH4 or ADH3 | -
aldehyde dehydrogenase (2-phenylethanol, NADP) | H+ + NADPH + phenylacetaldehyde => 2-phenylethanol + NADP(+) | cytoplasm | 1.1.1.2 | ADH7 or ADH6 | -
aldehyde dehydrogenase (3-aminopropanal, NAD) | 3-aminopropanal + H2O + NAD => beta-alanine + 2 H+ + NADH | cytoplasm | 1.2.1.3 | HFD1 or ALD3 or ALD2 | -
aldehyde dehydrogenase (acetylaldehyde, NAD) | acetaldehyde + H2O + NAD => acetate + 2 H+ + NADH | mitochondrion | 1.2.1.5 | ALD4 | -
acetyl-CoA synthetase | acetate + ATP + CoA => acetyl-CoA + AMP + diphosphate | mitochondrion | 6.2.1.1 | ACS1 | -
aldehyde dehydrogenase (acetylaldehyde, NADP) | acetaldehyde + H2O + NADP(+) => acetate + 2 H+ + NADPH | mitochondrion | 1.2.1.5 | ALD5 or ALD4 | -
aldehyde dehydrogenase (indole-3-acetaldehyde, NAD) | H2O + indol-3-ylacetaldehyde + NAD => 2 H+ + indole-3-acetate + NADH | mitochondrion | 1.2.1.5 | ALD4 | -
aldehyde dehydrogenase (indole-3-acetaldehyde, NADP) | H2O + indol-3-ylacetaldehyde + NADP(+) => 2 H+ + indole-3-acetate + NADPH | mitochondrion | 1.2.1.5 | ALD5 or ALD4 | -
aldehyde dehydrogenase (isoamyl alcohol, NAD) | 3-methylbutanal + H+ + NADH => isoamylol + NAD | mitochondrion | 1.1.1.1 | ADH4 or ADH3 | -
aldehyde dehydrogenase (isobutyl alcohol, NAD) | H+ + isobutyraldehyde + NADH => isobutanol + NAD | mitochondrion | 1.1.1.1 | ADH4 or ADH3 | -
aldehyde dehydrogenase (phenylacetaldehyde, NAD) | H2O + NAD + phenylacetaldehyde => 2 H+ + NADH + phenylacetic acid | cytoplasm | 1.2.1.3 | ALD3 or ALD2 | -
aldehyde dehydrogenase (tryptophol, NAD) | H+ + indol-3-ylacetaldehyde + NADH => NAD + tryptophol | mitochondrion | 1.1.1.1 | ADH4 or ADH3 | -
Aminobutyraldehyde dehydrogenase | 4-aminobutanal + H2O + NAD => gamma-aminobutyrate + 2 H+ + NADH | mitochondrion | 1.2.1.5 | ALD4 | -
D-fructose 1-phosphate D-glyceraldehyde-3-phosphate-lyase | D-fructose 1-phosphate <=> D-glyceraldehyde + dihydroxyacetone phosphate | cytoplasm | 4.1.2.13 | FBA1 | -
fructose-bisphosphate aldolase | D-fructose 1,6-bisphosphate <=> dihydroxyacetone phosphate + glyceraldehyde 3-phosphate | cytoplasm | 4.1.2.13 | FBA1 | -
sedoheptulose 1,7-bisphosphate D-glyceraldehyde-3-phosphate-lyase | sedoheptulose 1,7-bisphosphate <=> D-erythrose 4-phosphate + dihydroxyacetone phosphate | cytoplasm | 4.1.2.13 | FBA1 | -
triose-phosphate isomerase | dihydroxyacetone phosphate <=> glyceraldehyde 3-phosphate | cytoplasm | 5.3.1.1 | TPI1 | -
glyceraldehyde-3-phosphate dehydrogenase | glyceraldehyde 3-phosphate + NAD + phosphate <=> 1,3-bisphospho-D-glycerate + H+ + NADH | cytoplasm | 1.2.1.12 | TDH3 or TDH1 or TDH2 | -
diphosphoglyceromutase | 1,3-bisphospho-D-glycerate <=> 2,3-bisphospho-D-glyceric acid + H+ | cytoplasm | 5.4.2.11 | GPM1 | -
phosphoglycerate kinase | 1,3-bisphospho-D-glycerate + ADP <=> 3-phosphonato-D-glycerate(3-) + ATP | cytoplasm | 2.7.2.3 | PGK1 | -
phosphoglycerate mutase | 3-phosphonato-D-glycerate(3-) <=> 2-phospho-D-glyceric acid | cytoplasm | 5.4.2.11 | YOR283W or GPM1 | -
enolase | 2-phospho-D-glyceric acid <=> H2O + phosphoenolpyruvate | cytoplasm | 4.2.1.11 | ERR2 or ENO1 or ENO2 or ERR3 or ERR1 | -
pyruvate kinase | ADP + H+ + phosphoenolpyruvate => ATP + pyruvate | cytoplasm | 2.7.1.40 | CDC19 or PYK2 | -
pyruvate decarboxylase | H+ + pyruvate => acetaldehyde + CO2 | cytoplasm | 4.1.1.-, 4.1.1.1, 4.1.1.43, 4.1.1.74 | PDC6 or PDC1 or PDC5 | -
acetaldehyde condensation | 2 acetaldehyde => (R)-acetoin | cytoplasm | 4.1.1.-, 4.1.1.1, 4.1.1.43, 4.1.1.74 | PDC6 or PDC1 or PDC5 | -
pyruvate decarboxylase (acetoin-forming) | acetaldehyde + H+ + pyruvate => (R)-acetoin + CO2 | cytoplasm | 4.1.1.-, 4.1.1.1, 4.1.1.43, 4.1.1.74 | PDC6 or PDC1 or PDC5 | -
alcohol dehydrogenase, (acetaldehyde to ethanol) | acetaldehyde + H+ + NADH => ethanol + NAD | cytoplasm | 1.1.1.1 | ADH5 or ADH1 | -
alcohol dehydrogenase (ethanol to acetaldehyde) | ethanol + NAD => acetaldehyde + H+ + NADH | cytoplasm | 1.1.1.1 | ADH2 | -
acetaldehyde dehydrogenase | acetaldehyde + H2O + NAD => acetate + 2 H+ + NADH | cytoplasm | 1.2.1.3 | HFD1 or ALD2 or ALD5 or ALD4 | -
formaldehyde dehydrogenase | formaldehyde + glutathione + NAD => H+ + NADH + S-formylglutathione | cytoplasm | 1.1.1.-, 1.1.1.1, 1.1.1.284 | SFA1 | -
glycine cleavage system | L-glycine + NAD + THF => 5,10-methylenetetrahydrofolate + ammonium + CO2 + NADH | mitochondrion | 1.4.4.2, 1.8.1.4, 2.1.2.10 | GCV3 and GCV1 and LPD1 and GCV2 | -
hexokinase (D-fructose:ATP) | ATP + D-fructose => ADP + D-fructose 6-phosphate + H+ | cytoplasm | 2.7.1.1 | NGK1 or HXK1 or HXK2 | -
glucose-6-phosphate isomerase | D-glucose 6-phosphate <=> D-fructose 6-phosphate | cytoplasm | 5.3.1.9 | PGI1 | -
phosphofructokinase | ATP + D-fructose 6-phosphate => ADP + D-fructose 1,6-bisphosphate + H+ | cytoplasm | 2.7.1.11 | PFK2 or (PFK1 and PFK2) | -
fructose-bisphosphatase | D-fructose 1,6-bisphosphate + H2O => D-fructose 6-phosphate + phosphate | cytoplasm | 3.1.3.11 | FBP1 | -
hexokinase (D-glucose:ATP) | ATP + D-glucose => ADP + D-glucose 6-phosphate + H+ | cytoplasm | 2.7.1.1, 2.7.1.2 | NGK1 or GLK1 or HXK1 or HXK2 or EMI2 | -
phosphoglucomutase | D-glucose 6-phosphate <=> D-glucose 1-phosphate | cytoplasm | 5.4.2.2 | PGM2 or PGM1 | -
hexokinase (D-mannose:ATP) | ATP + D-mannose => ADP + D-mannose 6-phosphate + H+ | cytoplasm | 2.7.1.1 | NGK1 or HXK1 or HXK2 | -
indole-3-pyruvate decarboxylase | H+ + indole-3-pyruvate => CO2 + indol-3-ylacetaldehyde | cytoplasm | 4.1.1.-, 4.1.1.1, 4.1.1.43, 4.1.1.74 | PDC6 or PDC1 or PDC5 | -
aldehyde dehydrogenase (tryptophol, NAD) | H+ + indol-3-ylacetaldehyde + NADH => NAD + tryptophol | cytoplasm | 1.1.1.-, 1.1.1.1, 1.1.1.284 | ADH5 or SFA1 or ADH1 | -
phosphoenolpyruvate carboxykinase | ATP + oxaloacetate => ADP + CO2 + phosphoenolpyruvate | cytoplasm | 4.1.1.49 | PCK1 | -
phosphopentomutase | alpha-D-ribose 1-phosphate(2-) <=> ribose-5-phosphate | cytoplasm | 5.4.2.2, 5.4.2.7 | PGM1 or PGM2 or PRM15 | -
pyruvate dehydrogenase | CoA + NAD + pyruvate => acetyl-CoA + CO2 + NADH | mitochondrion | 1.2.4.1, 1.8.1.4, 2.3.1.12 | PDB1 and PDA1 and LPD1 and PDX1 and LAT1 | -
tetrahydrofolate aminomethyltransferase | 5,10-methenyl-THF + H2O => 5-formyltetrahydrofolic acid + H+ | mitochondrion | 1.4.4.2, 1.8.1.4, 2.1.2.10 | GCV3 and GCV1 and LPD1 and GCV2 | -
UDPglucose 4-epimerase | UDP-D-glucose <=> UDP-D-galactose | cytoplasm | 5.1.3.2, 5.1.3.3 | GAL10 | -
glycine-cleavage complex (lipoamide) | H+ + L-glycine + lipoamide => CO2 + S(8)-aminomethyldihydrolipoamide | mitochondrion | 1.4.4.2, 1.8.1.4, 2.1.2.10 | GCV3 and GCV1 and LPD1 and GCV2 | -
glycine-cleavage system (lipoamide) | S(8)-aminomethyldihydrolipoamide + THF => 5,10-methylenetetrahydrofolate + ammonium + dihydrolipoamide | mitochondrion | 1.4.4.2, 1.8.1.4, 2.1.2.10 | GCV3 and GCV1 and LPD1 and GCV2 | -
glycine-cleavage complex (lipoamide) | dihydrolipoamide + NAD => H+ + lipoamide + NADH | mitochondrion | 1.2.4.2, 1.4.4.2, 1.8.1.4, 2.1.2.10, 2.3.1.61 | (GCV3 and GCV1 and LPD1 and GCV2) or (KGD2 and LPD1 and KGD1) | -
oxoglutarate dehydrogenase (lipoamide) | 2-oxoglutarate + H+ + lipoamide => CO2 + S(8)-succinyldihydrolipoamide | mitochondrion | 1.2.4.2, 1.8.1.4, 2.3.1.61 | KGD2 and LPD1 and KGD1 | -
oxoglutarate dehydrogenase (dihydrolipoamide S-succinyltransferase) | CoA + S(8)-succinyldihydrolipoamide => dihydrolipoamide + succinyl-CoA | mitochondrion | 1.2.4.2, 1.8.1.4, 2.3.1.61 | KGD2 and LPD1 and KGD1 | -
glycine-cleavage complex (lipoylprotein) | L-glycine + lipoylprotein => CO2 + S(8)-aminomethyldihydrolipoylprotein | mitochondrion | 1.4.4.2, 1.8.1.4, 2.1.2.10 | GCV3 and GCV1 and LPD1 and GCV2 | -
glycine-cleavage complex (lipoylprotein) | H+ + S(8)-aminomethyldihydrolipoylprotein + THF => 5,10-methylenetetrahydrofolate + ammonium + dihydrolipoylprotein | mitochondrion | 1.4.4.2, 1.8.1.4, 2.1.2.10 | GCV3 and GCV1 and LPD1 and GCV2 | -
glycine-cleavage complex (lipoylprotein) | dihydrolipoylprotein + NAD => H+ + lipoylprotein + NADH | mitochondrion | 1.4.4.2, 1.8.1.4, 2.1.2.10 | GCV3 and GCV1 and LPD1 and GCV2 | -
phosphofructokinase (s7p) | ATP + sedoheptulose 7-phosphate => ADP + H+ + sedoheptulose 1,7-bisphosphate | cytoplasm | 2.7.1.11 | PFK2 or (PFK1 and PFK2) | -
sedoheptulose bisphosphatase | H2O + sedoheptulose 1,7-bisphosphate => phosphate + sedoheptulose 7-phosphate | cytoplasm | 3.1.3.37 | SHB17 | -

Genes: PDC6, PDC1, PDC5, THI3, ACS1, ACS2, ADH2, ADH4, ADH3, ADH5, SFA1, ADH1, ADH7, YPR1, ADH6, HFD1, ALD3, ALD2, ALD6, ALD4, ALD5, FBA1, GPM1, ERR2, ENO1, ENO2, ERR3, ERR1, FBP1, PGI1, TDH3, TDH1, TDH2, GCV3, GCV1, LPD1, GCV2, KGD2, KGD1, NGK1, HXK1, HXK2, GLK1, EMI2, PCK1, PFK2, PFK1, PGM2, PGM1, PGK1, YOR283W, PRM15, PDB1, PDA1, PDX1, LAT1, CDC19, PYK2, TPI1, GAL10, SHB17

Subsystem: Gluconeogenesis